Pyruvate metabolism in Homo sapiens
Subsystem of HealthyGEM (ssbio/Alveolar-Macrophage), a genome-scale metabolic model of Homo sapiens. It holds 27 reactions and 36 genes.

- acetaldehyde + H2O + NAD+ -> acetate + 2 H+ + NADH in the cytosol. Acetaldehyde:NAD+ oxidoreductase (EC 1.2.1.4, 1.2.1.5), encoded by ALDH3B1 or ALDH3A1 or ALDH3B2 or ALDH1A3. PMID 11790142, 2060039, 2549038, 4387261, 8155713, 8328987.
- malate + NAD+ -> CO2 + NADH + pyruvate in the mitochondria. (S)-malate:NAD+ oxidoreductase (decarboxylating) (EC 1.1.1.38, 1.1.1.39), encoded by ME2 or ME3. PMID 15989682, 16171388, 4407365, 4778267, 7757881, 8106447.
- ATP + HCO3- + pyruvate -> ADP + H+ + OAA + Pi in the mitochondria. Pyruvate:carbon-dioxide ligase (ADP-forming) (EC 6.4.1.1), encoded by PC. PMID 12437512, 7918683.
- GTP + OAA -> CO2 + GDP + PEP in the mitochondria. GTP:oxaloacetate carboxy-lyase (adding GTP (EC 4.1.1.32), encoded by PCK2. PMID 11851336, 14505680, 728402, 8325643, 8645161.
- H+ + NADH + pyruvate <-> L-lactate + NAD+ in the mitochondria. (S)-Lactate:NAD+ oxidoreductase (EC 1.1.1.27), encoded by LDHB or LDHAL6B. PMID 12042361, 17045662, 7449128, 9927705, 18253497.
- malate + NADP+ -> CO2 + NADPH + pyruvate in the cytosol. (S)-Malate:NADP+ oxidoreductase(oxaloacetate-decarboxylating) (EC 1.1.1.38, 1.1.1.40), encoded by RWDD2A or ME1. PMID 15989682, 16171388, 1935931, 4407365, 4778267, 7757881, 8106447.
- malate + NADP+ -> CO2 + NADPH + pyruvate in the mitochondria. (S)-Malate:NADP+ oxidoreductase(oxaloacetate-decarboxylating) (EC 1.1.1.38, 1.1.1.40), encoded by ME2 or ME3. PMID 15989682, 16171388, 1935931, 4407365, 4778267, 7757881, 8106447.
- GTP + OAA -> CO2 + GDP + PEP in the cytosol. GTP:oxaloacetate carboxy-lyase (adding GTP (EC 4.1.1.32), encoded by PCK1. PMID 11851336, 14505680, 728402, 8325643, 8645161.
- CDP + H+ + PEP -> CTP + pyruvate in the cytosol. CTP:pyruvate 2-O-phosphotransferase (EC 2.7.1.40), encoded by PKM or PKLR. PMID 1009117, 7154942.
- acetone + H+ + NADPH + O2 -> H2O + hydroxyacetone + NADP+ in the cytosol. MAR08498, encoded by CYP2E1.
- H+ + hydroxyacetone + NADPH + O2 -> 2 H2O + methylglyoxal + NADP+ in the cytosol. MAR08499, encoded by CYP2E1.
- GSH + methylglyoxal -> (R)-S-lactoylglutathione in the cytosol. (R)-S-Lactoylglutathione methylglyoxal-lyase (isomerizing) (EC 4.4.1.5), encoded by GLO1 or GLOD4.
- (R)-S-lactoylglutathione + H2O -> D-lactate + GSH + H+ in the cytosol. (R)-S-Lactoylglutathione hydrolase (EC 3.1.2.6), encoded by HAGH.
- (R)-S-lactoylglutathione + H+ + NADH <-> D-lactaldehyde + GSH + NAD+ in the cytosol. (R)-Lactaldehyde:NAD+ oxidoreductase (glutathione-formylating) (EC 1.1.1.1), encoded by ADH6 or ADH1A or ADH7 or ADH1B or ADH5 or ADH1C.
- D-lactaldehyde + H2O + NAD+ -> D-lactate + 2 H+ + NADH in the cytosol. (R)-Lactaldehyde:NAD+ 2-oxidoreductase (EC 1.2.1.3), encoded by ALDH3A2 or ALDH2 or ALDH1B1 or ALDH9A1 or ALDH7A1.
- D-lactaldehyde + H+ + NADPH -> NADP+ + propane-1,2-diol in the cytosol. MAR08509 (EC 1.1.1.21, 1.1.1.2), encoded by AKR7A2 or AKR1B1 or AKR1A1.
- NAD+ + propane-1,2-diol -> D-lactaldehyde + H+ + NADH in the cytosol. MAR08507, encoded by ADH6 or ADH1A or ADH7 or ADH1B or ADH5 or ADH1C.
- NAD+ + propane-1,2-diol -> H+ + lactaldehyde + NADH in the cytosol. MAR08508, encoded by ADH6 or ADH1A or ADH7 or ADH1B or ADH5 or ADH1C.
- H+ + lactaldehyde + NADPH -> NADP+ + propane-1,2-diol in the cytosol. Propane-1,2-diol:NADP+ 1-oxidoreductase (EC 1.1.1.21), encoded by AKR1B1 or AKR1B10.
- H2O + lactaldehyde + NAD+ -> 2 H+ + L-lactate + NADH in the cytosol. MAR08503 (EC 1.2.1.4, 1.2.1.5), encoded by ALDH3B1 or ALDH3A2 or ALDH3A1 or ALDH3B2 or ALDH9A1 or ALDH7A1 or ALDH1A3.
- H+ + methylglyoxal + NADH -> lactaldehyde + NAD+ in the cytosol. Lactaldehyde:NAD+ 1-oxidoreductase (EC 1.1.1.21), encoded by AKR1B1 or AKR1B10.
- H+ + methylglyoxal + NADPH -> hydroxyacetone + NADP+ in the cytosol. MAR08497 (EC 1.1.1.21, 1.1.1.2), encoded by AKR7A2 or AKR1B1 or AKR1A1.
- H+ + hydroxyacetone + NADPH -> NADP+ + propane-1,2-diol in the cytosol. MAR08500 (EC 1.1.1.21, 1.1.1.2), encoded by AKR7A2 or AKR1B1 or AKR1A1.
- H+ + methylglyoxal + NADPH -> D-lactaldehyde + NADP+ in the cytosol. MAR08501 (EC 1.1.1.79, 1.1.1.81), encoded by GRHPR.
- H2O + lactaldehyde + NAD+ -> 2 H+ + L-lactate + NADH in the mitochondria. MAR08506 (EC 1.2.1.3), encoded by ALDH3A2 or ALDH2 or ALDH1B1 or ALDH9A1 or ALDH7A1.
- (R)-S-lactoylglutathione + H2O -> D-lactate + GSH + H+ in the mitochondria. (R)-S-Lactoylglutathione hydrolase (EC 3.1.2.6), encoded by HAGH.
- DHAP -> methylglyoxal + Pi in the cytosol. glycerone-phosphate phosphate-lyase (methylglyoxal-forming), encoded by AUH.